One subsystem of iNF517_standlized (Lactobacillus_reuteri_MM41A_GEM), a genome-scale metabolic model of Lactococcus cremoris subsp. cremoris MG1363: 3 reactions and 4 genes.
The model file names no subsystems; reactions are grouped by the subsystem or pathway that their identifiers have in BiGG, VMH, KEGG or MetaCyc, so a group may be only a fragment of its pathway.

1. 2-oxoisovalerate dehydrogenase (acylating; 4-methyl-2-oxopentaoate), EC 1.2.1.-, 1.2.1.25
   4-Methyl-2-oxopentanoate + CoA + NAD+ → CO2 + Isovaleryl-CoA + NADH  (cytosol)
   Genes: LLMG_RS00395 and LLMG_RS00400 and LLMG_RS00405 and LLMG_RS00390 Closed in the default model.

2. 2-oxoisovalerate dehydrogenase (acylating; 3-methyl-2-oxobutanoate), EC 1.2.1.25
   3-Methyl-2-oxobutanoate + CoA + NAD+ → CO2 + Isobutyryl-CoA + NADH  (cytosol)
   Genes: LLMG_RS00395 and LLMG_RS00400 and LLMG_RS00405 and LLMG_RS00390 Closed in the default model.

3. 2-oxoisovalerate dehydrogenase (acylating; 3-methyl-2-oxopentanoate), EC 1.2.1.-, 1.2.1.25
   (S)-3-Methyl-2-oxopentanoate + CoA + NAD+ → 2-Methylbutanoyl-CoA + CO2 + NADH  (cytosol)
   Genes: LLMG_RS00395 and LLMG_RS00400 and LLMG_RS00405 and LLMG_RS00390 Closed in the default model.

Subsystem: Valine, leucine and isoleucine degradation